A KEGG organism pathway
Organism: Bordetella flabilis (Prokaryotes > Bacteria > Betaproteobacteria > Bordetella)
The steps and any description are KEGG's general ones. This genome's genes are matched to them by orthology.

Reaction sequence 1
1. beta-D-Glucose 6-phosphate => D-Glucono-1,5-lactone 6-phosphate. beta-D-Glucose 6-phosphate + NADP+ <=> D-Glucono-1,5-lactone 6-phosphate + NADPH + H+ (R02736, EC 1.1.1.363, 1.1.1.49). Catalysed by glucose-6-phosphate 1-dehydrogenase: BAU07_05540. Alternatively: beta-D-Glucose 6-phosphate + NAD+ <=> D-Glucono-1,5-lactone 6-phosphate + NADH + H+ (R10907, EC 1.1.1.363). Catalysed by glucose-6-phosphate 1-dehydrogenase: BAU07_05540.
2. D-Glucono-1,5-lactone 6-phosphate => 6-Phospho-D-gluconate. D-Glucono-1,5-lactone 6-phosphate + H2O <=> 6-Phospho-D-gluconate (R02035, EC 3.1.1.31). Catalysed by 6-phosphogluconolactonase: BAU07_05530; 6-phosphogluconolactonase: BAU07_05500.
3. 6-Phospho-D-gluconate => D-Ribulose 5-phosphate. 6-Phospho-D-gluconate + NADP+ <=> D-Ribulose 5-phosphate + CO2 + NADPH + H+ (R01528, EC 1.1.1.44). Catalysed by 6-phosphogluconate dehydrogenase: BAU07_05545. Alternatively: 6-Phospho-D-gluconate + NAD+ <=> D-Ribulose 5-phosphate + CO2 + NADH + H+ (R10221, EC 1.1.1.343). Catalysed by 6-phosphogluconate dehydrogenase: BAU07_05545.
4. D-Ribulose 5-phosphate <=> D-Xylulose 5-phosphate (R01529, EC 5.1.3.1). Catalysed by ribulose-phosphate 3-epimerase: BAU07_24050.
5. From the product of step 3: D-Ribulose 5-phosphate <=> D-Ribose 5-phosphate. D-Ribose 5-phosphate <=> D-Ribulose 5-phosphate (R01056, EC 5.3.1.6). Catalysed by ribose 5-phosphate isomerase A: BAU07_09205.
6. D-Ribose 5-phosphate + D-Xylulose 5-phosphate <=> Sedoheptulose 7-phosphate + D-Glyceraldehyde 3-phosphate. Sedoheptulose 7-phosphate + D-Glyceraldehyde 3-phosphate <=> D-Ribose 5-phosphate + D-Xylulose 5-phosphate (R01641, EC 2.2.1.1). Catalysed by transketolase: BAU07_05555, BAU07_10950, BAU07_10955, BAU07_15475, BAU07_15480, BAU07_21520.
7. Sedoheptulose 7-phosphate + D-Glyceraldehyde 3-phosphate <=> D-Erythrose 4-phosphate + D-Fructose 6-phosphate (R08575, EC 2.2.1.2). Catalysed by transaldolase: BAU07_20105; transaldolase / glucose-6-phosphate isomerase: BAU07_05550.
8. D-Erythrose 4-phosphate + D-Xylulose 5-phosphate <=> D-Fructose 6-phosphate + D-Glyceraldehyde 3-phosphate. D-Fructose 6-phosphate + D-Glyceraldehyde 3-phosphate <=> D-Erythrose 4-phosphate + D-Xylulose 5-phosphate (R01067, EC 2.2.1.1). Catalysed by transketolase: BAU07_05555, BAU07_10950, BAU07_10955, BAU07_15475, BAU07_15480, BAU07_21520.
9. D-Fructose 6-phosphate <=> alpha-D-Glucose 6-phosphate. alpha-D-Glucose 6-phosphate <=> D-Fructose 6-phosphate (R13199, EC 5.3.1.9). Catalysed by transaldolase / glucose-6-phosphate isomerase: BAU07_05550.
10. alpha-D-Glucose 6-phosphate <=> beta-D-Glucose 6-phosphate (R02739, EC 5.3.1.9). Catalysed by transaldolase / glucose-6-phosphate isomerase: BAU07_05550.

Reaction sequence 2
1. Acetyl-CoA + Oxaloacetate <=> Citrate. Citrate + CoA <=> Acetyl-CoA + H2O + Oxaloacetate (R00351, EC 2.3.3.1, 2.3.3.5). Catalysed by citrate synthase: BAU07_01125, BAU07_06730, BAU07_07980; 2-methylcitrate synthase: BAU07_07935.
2. Citrate => Isocitrate. Citrate <=> cis-Aconitate + H2O (R01325, EC 4.2.1.3). Catalysed by aconitate hydratase 2 / 2-methylisocitrate dehydratase: BAU07_07825; aconitate hydratase A / 2-methylisocitrate dehydratase: BAU07_05505, BAU07_18420. Then: Isocitrate <=> cis-Aconitate + H2O (R01900, EC 4.2.1.3). Catalysed by aconitate hydratase 2 / 2-methylisocitrate dehydratase: BAU07_07825; aconitate hydratase A / 2-methylisocitrate dehydratase: BAU07_05505, BAU07_18420. Alternatively: Citrate <=> Isocitrate (R01324, EC 4.2.1.3). Catalysed by aconitate hydratase 2 / 2-methylisocitrate dehydratase: BAU07_07825; aconitate hydratase A / 2-methylisocitrate dehydratase: BAU07_05505, BAU07_18420.
3. Isocitrate => 2-Oxoglutarate. Isocitrate + NADP+ <=> Oxalosuccinate + NADPH + H+ (R01899, EC 1.1.1.42). Catalysed by isocitrate dehydrogenase: BAU07_01290, BAU07_06815. Then: Oxalosuccinate <=> 2-Oxoglutarate + CO2 (R00268, EC 1.1.1.42). Catalysed by isocitrate dehydrogenase: BAU07_01290, BAU07_06815. Alternatively: Isocitrate + NADP+ <=> 2-Oxoglutarate + CO2 + NADPH + H+ (R00267, EC 1.1.1.42). Catalysed by isocitrate dehydrogenase: BAU07_01290, BAU07_06815.
4. 2-Oxoglutarate + Enzyme N6-(lipoyl)lysine => [Dihydrolipoyllysine-residue succinyltransferase] S-succinyldihydrolipoyllysine. 2-Oxoglutarate + Thiamin diphosphate <=> 3-Carboxy-1-hydroxypropyl-ThPP + CO2 (R00621, EC 1.2.4.2). Catalysed by 2-oxoglutarate dehydrogenase E1 component: BAU07_07995. Then: 3-Carboxy-1-hydroxypropyl-ThPP + Enzyme N6-(lipoyl)lysine <=> [Dihydrolipoyllysine-residue succinyltransferase] S-succinyldihydrolipoyllysine + Thiamin diphosphate (R03316, EC 1.2.4.2). Catalysed by 2-oxoglutarate dehydrogenase E1 component: BAU07_07995. Alternatively: 2-Oxoglutarate + Enzyme N6-(lipoyl)lysine <=> [Dihydrolipoyllysine-residue succinyltransferase] S-succinyldihydrolipoyllysine + CO2 (R01700, EC 1.2.4.2). Catalysed by 2-oxoglutarate dehydrogenase E1 component: BAU07_07995.
5. [Dihydrolipoyllysine-residue succinyltransferase] S-succinyldihydrolipoyllysine => Succinyl-CoA + Enzyme N6-(dihydrolipoyl)lysine. Succinyl-CoA + Enzyme N6-(dihydrolipoyl)lysine <=> CoA + [Dihydrolipoyllysine-residue succinyltransferase] S-succinyldihydrolipoyllysine (R02570, EC 2.3.1.61). Catalysed by 2-oxoglutarate dehydrogenase E2 component (dihydrolipoamide succinyltransferase): BAU07_08000.
6. Enzyme N6-(dihydrolipoyl)lysine => Enzyme N6-(lipoyl)lysine. Enzyme N6-(dihydrolipoyl)lysine + NAD+ <=> Enzyme N6-(lipoyl)lysine + NADH + H+ (R07618, EC 1.8.1.4). Catalysed by dihydrolipoyl dehydrogenase: BAU07_08005, BAU07_15485, BAU07_15530.
7. Succinyl-CoA <=> Succinate. ATP + Succinate + CoA <=> ADP + Orthophosphate + Succinyl-CoA (R00405, EC 6.2.1.5). Catalysed by succinyl-CoA synthetase alpha subunit: BAU07_16995; succinyl-CoA synthetase beta subunit: BAU07_17000.
8. Succinate <=> Fumarate. Quinone + Succinate <=> Hydroquinone + Fumarate (R02164, EC 1.3.5.1). Catalysed by succinate dehydrogenase flavoprotein subunit: BAU07_07965; succinate dehydrogenase iron-sulfur subunit: BAU07_07970; succinate dehydrogenase cytochrome b subunit: BAU07_07955; succinate dehydrogenase membrane anchor subunit: BAU07_07960; succinate dehydrogenase flavoprotein subunit: BAU07_19090; succinate dehydrogenase iron-sulfur subunit: BAU07_19120; succinate dehydrogenase subunit C: BAU07_19115; succinate dehydrogenase subunit D: BAU07_19110.
9. Fumarate <=> (S)-Malate. (S)-Malate <=> Fumarate + H2O (R01082, EC 4.2.1.2). Catalysed by fumarate hydratase, class I: BAU07_18670, BAU07_20270; fumarate hydratase subunit alpha: BAU07_19100; fumarate hydratase, class II: BAU07_20215.
10. (S)-Malate <=> Oxaloacetate. (S)-Malate + NAD+ <=> Oxaloacetate + NADH + H+ (R00342, EC 1.1.1.37). Catalysed by malate dehydrogenase: BAU07_07945.

Reaction sequence 3
1. Glycerone phosphate <=> D-Glyceraldehyde 3-phosphate. D-Glyceraldehyde 3-phosphate <=> Glycerone phosphate (R01015, EC 5.3.1.1). Catalysed by triosephosphate isomerase (TIM): BAU07_07395.
2. D-Glyceraldehyde 3-phosphate <=> 3-Phospho-D-glyceroyl phosphate. D-Glyceraldehyde 3-phosphate + Orthophosphate + NAD+ <=> 3-Phospho-D-glyceroyl phosphate + NADH + H+ (R01061, EC 1.2.1.12). Catalysed by glyceraldehyde 3-phosphate dehydrogenase (phosphorylating): BAU07_21515.
3. 3-Phospho-D-glyceroyl phosphate <=> 3-Phospho-D-glycerate. ATP + 3-Phospho-D-glycerate <=> ADP + 3-Phospho-D-glyceroyl phosphate (R01512, EC 2.7.2.3). Catalysed by phosphoglycerate kinase: BAU07_21510.
4. 3-Phospho-D-glycerate <=> 2-Phospho-D-glycerate. 2-Phospho-D-glycerate <=> 3-Phospho-D-glycerate (R01518, EC 5.4.2.11). Catalysed by 2,3-bisphosphoglycerate-dependent phosphoglycerate mutase: gpmA (BAU07_24165); 2,3-bisphosphoglycerate-dependent phosphoglycerate mutase: BAU07_20080.
5. 2-Phospho-D-glycerate <=> Phosphoenolpyruvate. 2-Phospho-D-glycerate <=> Phosphoenolpyruvate + H2O (R00658, EC 4.2.1.11). Catalysed by enolase 1/2/3: BAU07_17970.
6. Phosphoenolpyruvate => Pyruvate. ATP + Pyruvate <=> ADP + Phosphoenolpyruvate (R00200, EC 2.7.1.40). Catalysed by pyruvate kinase: BAU07_20325.

Reaction sequence 4 (genes listed for only part of it)
1. Oxaloacetate + Propanoyl-CoA <=> 2-Methylcitrate. 2-Methylcitrate + CoA <=> Propanoyl-CoA + Oxaloacetate + H2O (R00931, EC 2.3.3.5). Catalysed by 2-methylcitrate synthase: BAU07_07935.
2. 2-Methylcitrate => 2-Methyl-trans-aconitate. Reaction R11263. No gene is listed for this step.
3. 2-Methyl-trans-aconitate <=> (Z)-But-2-ene-1,2,3-tricarboxylate (R11264, EC 5.3.3.-). Catalysed by 2-methylaconitate isomerase: BAU07_03795, BAU07_07075.
- Alternative to steps 2-3: 2-Methylcitrate => (Z)-But-2-ene-1,2,3-tricarboxylate. 2-Methylcitrate <=> (Z)-But-2-ene-1,2,3-tricarboxylate + H2O (R04424, EC 4.2.1.79). Catalysed by 2-methylcitrate dehydratase: BAU07_07930, BAU07_11015, BAU07_13510.
4. (Z)-But-2-ene-1,2,3-tricarboxylate <=> (2S,3R)-3-Hydroxybutane-1,2,3-tricarboxylate. (2S,3R)-3-Hydroxybutane-1,2,3-tricarboxylate <=> (Z)-But-2-ene-1,2,3-tricarboxylate + H2O (R04425, EC 4.2.1.99). Catalysed by aconitate hydratase 2 / 2-methylisocitrate dehydratase: BAU07_07825; aconitate hydratase A / 2-methylisocitrate dehydratase: BAU07_05505, BAU07_18420.
5. (2S,3R)-3-Hydroxybutane-1,2,3-tricarboxylate <=> Succinate. (2S,3R)-3-Hydroxybutane-1,2,3-tricarboxylate <=> Pyruvate + Succinate (R00409, EC 4.1.3.30). Catalysed by methylisocitrate lyase: BAU07_07940.
6. Succinate <=> Fumarate. Reaction R02164 (BAU07_07965, BAU07_07970, BAU07_07955, BAU07_07960, BAU07_19090, BAU07_19120, BAU07_19115, BAU07_19110), as in step 8 of reaction sequence 2.
7. Fumarate <=> (S)-Malate. Reaction R01082 (BAU07_18670, BAU07_20270, BAU07_19100, BAU07_20215), as in step 9 of reaction sequence 2.
8. (S)-Malate <=> Oxaloacetate. Reaction R00342 (BAU07_07945), as in step 10 of reaction sequence 2.

Reaction sequence 5
1. Glycine + Lipoylprotein <=> [Protein]-S8-aminomethyldihydrolipoyllysine + CO2 (R03425, EC 1.4.4.2). Catalysed by glycine cleavage system P protein (glycine dehydrogenase): BAU07_02650.
2. [Protein]-S8-aminomethyldihydrolipoyllysine + Tetrahydrofolate <=> Dihydrolipoylprotein + 5,10-Methylenetetrahydrofolate + Ammonia (R04125, EC 2.1.2.10). Catalysed by glycine cleavage system T protein (aminomethyltransferase): gcvT (BAU07_02640).
3. Dihydrolipoylprotein => Lipoylprotein. Dihydrolipoylprotein + NAD+ <=> Lipoylprotein + NADH + H+ (R03815, EC 1.8.1.4). Catalysed by dihydrolipoyl dehydrogenase: BAU07_08005, BAU07_15485, BAU07_15530.
4. From the substrate of step 2: Glycine + Tetrahydrofolate => Ammonia + 5,10-Methylenetetrahydrofolate. Glycine + Tetrahydrofolate + NAD+ <=> 5,10-Methylenetetrahydrofolate + Ammonia + CO2 + NADH + H+ (R01221, EC 1.4.1.27). Catalysed by glycine cleavage system P protein (glycine dehydrogenase): BAU07_02650; dihydrolipoyl dehydrogenase: BAU07_08005, BAU07_15485, BAU07_15530; glycine cleavage system T protein (aminomethyltransferase): gcvT; glycine cleavage system H protein: BAU07_02645.

Reaction sequence 6
1. 3-Phospho-D-glycerate => 3-Phosphonooxypyruvate. 3-Phospho-D-glycerate + NAD+ <=> 3-Phosphonooxypyruvate + NADH + H+ (R01513, EC 1.1.1.95). Catalysed by D-3-phosphoglycerate dehydrogenase / 2-oxoglutarate reductase: BAU07_01050, BAU07_09015, BAU07_10595, BAU07_12090, BAU07_22080, BAU07_23645.
2. 3-Phosphonooxypyruvate => O-Phospho-L-serine. O-Phospho-L-serine + 2-Oxoglutarate <=> 3-Phosphonooxypyruvate + L-Glutamate (R04173, EC 2.6.1.52). Catalysed by phosphoserine aminotransferase: BAU07_08275.
3. O-Phospho-L-serine => L-Serine. O-Phospho-L-serine + H2O <=> L-Serine + Orthophosphate (R00582, EC 3.1.3.3). Catalysed by phosphoserine phosphatase: BAU07_07650, BAU07_12520.

Reaction sequence 7 (genes listed for only part of it)
1. CO2 + D-Ribulose 1,5-bisphosphate => 3-Phospho-D-glycerate. Reaction R00024. No gene is listed for this step.
2. 3-Phospho-D-glycerate <=> 3-Phospho-D-glyceroyl phosphate. Reaction R01512 (BAU07_21510), as in step 3 of reaction sequence 3.
3. 3-Phospho-D-glyceroyl phosphate <=> D-Glyceraldehyde 3-phosphate. Reaction R01061 (BAU07_21515), as in step 2 of reaction sequence 3.
4. D-Glyceraldehyde 3-phosphate <=> Glycerone phosphate. Reaction R01015 (BAU07_07395), as in step 1 of reaction sequence 3.
5. D-Glyceraldehyde 3-phosphate + Glycerone phosphate <=> D-Fructose 1,6-bisphosphate. D-Fructose 1,6-bisphosphate <=> Glycerone phosphate + D-Glyceraldehyde 3-phosphate (R01068, EC 4.1.2.13). Catalysed by fructose-bisphosphate aldolase, class I: BAU07_19950; fructose-bisphosphate aldolase, class II: BAU07_21325.
6. D-Fructose 1,6-bisphosphate => D-Fructose 6-phosphate. D-Fructose 1,6-bisphosphate + H2O <=> D-Fructose 6-phosphate + Orthophosphate (R00762, EC 3.1.3.11). Catalysed by fructose-1,6-bisphosphatase I: BAU07_09440.
7. D-Fructose 6-phosphate + D-Glyceraldehyde 3-phosphate <=> D-Erythrose 4-phosphate + D-Xylulose 5-phosphate. Reaction R01067 (BAU07_05555, BAU07_10950, BAU07_10955, BAU07_15475, BAU07_15480, BAU07_21520), as in step 8 of reaction sequence 1.
8. D-Erythrose 4-phosphate + Glycerone phosphate => Sedoheptulose 1,7-bisphosphate. Sedoheptulose 1,7-bisphosphate <=> Glycerone phosphate + D-Erythrose 4-phosphate (R01829, EC 4.1.2.13). Catalysed by fructose-bisphosphate aldolase, class I: BAU07_19950; fructose-bisphosphate aldolase, class II: BAU07_21325.
9. From the product of step 7: D-Erythrose 4-phosphate + D-Fructose 6-phosphate <=> Sedoheptulose 7-phosphate + D-Glyceraldehyde 3-phosphate. Reaction R08575 (BAU07_20105, BAU07_05550), as in step 7 of reaction sequence 1.
10. From the product of step 8: Sedoheptulose 1,7-bisphosphate => Sedoheptulose 7-phosphate. Reaction R01845. No gene is listed for this step.
11. Sedoheptulose 7-phosphate + D-Glyceraldehyde 3-phosphate <=> D-Ribose 5-phosphate + D-Xylulose 5-phosphate. Reaction R01641 (BAU07_05555, BAU07_10950, BAU07_10955, BAU07_15475, BAU07_15480, BAU07_21520), as in step 6 of reaction sequence 1.
12. D-Ribose 5-phosphate <=> D-Ribulose 5-phosphate. Reaction R01056 (BAU07_09205), as in step 5 of reaction sequence 1.
13. From the product of step 11: D-Xylulose 5-phosphate <=> D-Ribulose 5-phosphate. Reaction R01529 (BAU07_24050), as in step 4 of reaction sequence 1.
14. D-Ribulose 5-phosphate => D-Ribulose 1,5-bisphosphate. Reaction R01523. No gene is listed for this step.

Reaction sequence 8 (genes listed for only part of it)
1. Glycine => L-Serine. 5,10-Methylenetetrahydrofolate + Glycine + H2O <=> Tetrahydrofolate + L-Serine (R00945, EC 2.1.2.1). Catalysed by glycine hydroxymethyltransferase: glyA (BAU07_22620).
2. L-Serine => Hydroxypyruvate. L-Serine + Glyoxylate <=> Hydroxypyruvate + Glycine (R00588, EC 2.6.1.45). Catalysed by alanine-glyoxylate transaminase / serine-glyoxylate transaminase / serine-pyruvate transaminase: BAU07_12140.
3. Hydroxypyruvate => D-Glycerate. Reaction R01388. No gene is listed for this step.
4. D-Glycerate => 2-Phospho-D-glycerate. Reaction R08572. No gene is listed for this step.
5. 2-Phospho-D-glycerate <=> Phosphoenolpyruvate. Reaction R00658 (BAU07_17970), as in step 5 of reaction sequence 3.
6. Phosphoenolpyruvate => Oxaloacetate. Orthophosphate + Oxaloacetate <=> H2O + Phosphoenolpyruvate + CO2 (R00345, EC 4.1.1.31). Catalysed by phosphoenolpyruvate carboxylase: BAU07_15755.
7. Oxaloacetate <=> (S)-Malate. Reaction R00342 (BAU07_07945), as in step 10 of reaction sequence 2.
8. (S)-Malate => L-Malyl-CoA. Reaction R01256. No gene is listed for this step.
9. L-Malyl-CoA <=> Glyoxylate. L-Malyl-CoA <=> Acetyl-CoA + Glyoxylate (R00473, EC 4.1.3.24). Catalysed by malyl-CoA/(S)-citramalyl-CoA lyase: BAU07_25025.
10. Glyoxylate => Glycine. Reaction R00588 (BAU07_12140), as in step 2 of reaction sequence 8.

Reaction sequence 9 (genes listed for only part of it)
1. D-Ribulose 1,5-bisphosphate => 2-Phosphoglycolate + 3-Phospho-D-glycerate. Reaction R03140. No gene is listed for this step.
2. 2-Phosphoglycolate => Glycolate. Reaction R01334. No gene is listed for this step.
3. Glycolate + Oxygen => Glyoxylate + Hydrogen peroxide. Reaction R00475. No gene is listed for this step.
4. Hydrogen peroxide => Oxygen. 2 Hydrogen peroxide <=> Oxygen + 2 H2O (R00009, EC 1.11.1.6). Catalysed by catalase: BAU07_01305, BAU07_10650.
5. From the product of step 3: Glyoxylate + L-Glutamate => 2-Oxoglutarate + Glycine. Glycine + 2-Oxoglutarate <=> Glyoxylate + L-Glutamate (R00372, EC 2.6.1.44). Catalysed by alanine-glyoxylate transaminase / serine-glyoxylate transaminase / serine-pyruvate transaminase: BAU07_12140.
- Alternative to step 5: Glyoxylate => Glycine. L-Alanine + Glyoxylate <=> Pyruvate + Glycine (R00369, EC 2.6.1.44). Catalysed by alanine-glyoxylate transaminase / serine-glyoxylate transaminase / serine-pyruvate transaminase: BAU07_12140.
6. Glycine => L-Serine. Reaction R00945 (glyA), as in step 1 of reaction sequence 8.
7. L-Serine + Glyoxylate => Hydroxypyruvate + Glycine. Reaction R00588 (BAU07_12140), as in step 2 of reaction sequence 8.
8. Hydroxypyruvate => D-Glycerate. Reaction R01388 or R01392. No gene is listed for this step.
9. D-Glycerate => 3-Phospho-D-glycerate. Reaction R01514. No gene is listed for this step.
10. From the product of step 7: Glycine => Ammonia. Reaction R01221 (BAU07_02650, BAU07_08005, BAU07_15485, BAU07_15530, gcvT, BAU07_02645), as in step 4 of reaction sequence 5.

Reaction sequence 10 (genes listed for only part of it)
1. D-Gluconic acid => 2-Dehydro-3-deoxy-D-gluconate. Reaction R01538. No gene is listed for this step.
2. 2-Dehydro-3-deoxy-D-gluconate => 2-Dehydro-3-deoxy-6-phospho-D-gluconate. ATP + 2-Dehydro-3-deoxy-D-gluconate <=> ADP + 2-Dehydro-3-deoxy-6-phospho-D-gluconate (R01541, EC 2.7.1.45). Catalysed by 2-dehydro-3-deoxygluconokinase: BAU07_21065.
3. 2-Dehydro-3-deoxy-6-phospho-D-gluconate <=> D-Glyceraldehyde 3-phosphate + Pyruvate (R05605, EC 4.1.2.14). Catalysed by 2-dehydro-3-deoxyphosphogluconate aldolase / (4S)-4-hydroxy-2-oxoglutarate aldolase: BAU07_21070.
4. D-Glyceraldehyde 3-phosphate <=> 3-Phospho-D-glyceroyl phosphate. Reaction R01061 (BAU07_21515), as in step 2 of reaction sequence 3.
5. 3-Phospho-D-glyceroyl phosphate <=> 3-Phospho-D-glycerate. Reaction R01512 (BAU07_21510), as in step 3 of reaction sequence 3.

Further reactions
- Acetyl-CoA => Malonyl-CoA. ATP + Acetyl-CoA + HCO3- <=> ADP + Orthophosphate + Malonyl-CoA (R00742, EC 6.4.1.2). Catalysed by acetyl-CoA carboxylase, biotin carboxylase subunit: BAU07_22780; acetyl-CoA carboxylase carboxyl transferase subunit alpha: BAU07_19230; acetyl-CoA carboxylase carboxyl transferase subunit beta: BAU07_18320; acetyl-CoA carboxylase biotin carboxyl carrier protein: BAU07_22785.
- Propanoyl-CoA <=> L-erythro-3-Methylmalyl-CoA. Propanoyl-CoA + Glyoxylate <=> L-erythro-3-Methylmalyl-CoA (R00934, EC 4.1.3.24). Catalysed by malyl-CoA/(S)-citramalyl-CoA lyase: BAU07_25025.
- 3-Methylfumaryl-CoA => (3S)-Citramalyl-CoA. 3-Methylfumaryl-CoA + H2O <=> (3S)-Citramalyl-CoA (R09282, EC 4.2.1.153). Catalysed by 3-methylfumaryl-CoA hydratase: BAU07_00030.
- (3S)-Citramalyl-CoA <=> Acetyl-CoA + Pyruvate (R00237, EC 4.1.3.25). Catalysed by malyl-CoA/(S)-citramalyl-CoA lyase: BAU07_25025.
- Crotonoyl-CoA <=> (S)-3-Hydroxybutanoyl-CoA. (S)-3-Hydroxybutanoyl-CoA <=> Crotonoyl-CoA + H2O (R03026, EC 4.2.1.150). Catalysed by short-chain-enoyl-CoA hydratase: BAU07_02510, BAU07_12415, BAU07_12480, BAU07_12595.
- (S)-3-Hydroxybutanoyl-CoA <=> Acetoacetyl-CoA. (S)-3-Hydroxybutanoyl-CoA + NAD+ <=> Acetoacetyl-CoA + NADH + H+ (R01975, EC 1.1.1.35). Catalysed by 3-hydroxyacyl-CoA dehydrogenase: BAU07_24935.
- Acetoacetyl-CoA <=> Acetyl-CoA. 2 Acetyl-CoA <=> CoA + Acetoacetyl-CoA (R00238, EC 2.3.1.9). Catalysed by acetyl-CoA C-acetyltransferase: BAU07_00385, BAU07_02215, BAU07_02360, BAU07_17795.
- Pyruvate => Phosphoenolpyruvate. ATP + Pyruvate + H2O <=> AMP + Phosphoenolpyruvate + Orthophosphate (R00199, EC 2.7.9.2). Catalysed by pyruvate, water dikinase: BAU07_15025.
- Acetoacetyl-CoA <=> (R)-3-Hydroxybutanoyl-CoA. (R)-3-Hydroxybutanoyl-CoA + NADP+ <=> Acetoacetyl-CoA + NADPH + H+ (R01977, EC 1.1.1.36). Catalysed by acetoacetyl-CoA reductase: BAU07_08065.
- (R)-3-Hydroxybutanoyl-CoA <=> Crotonoyl-CoA. (R)-3-Hydroxybutanoyl-CoA <=> Crotonoyl-CoA + H2O (R03027, EC 4.2.1.55). Catalysed by 3-hydroxybutyryl-CoA dehydratase: BAU07_01265, BAU07_01270.
- alpha-D-Glucose => alpha-D-Glucose 6-phosphate. Polyphosphate + alpha-D-Glucose <=> Polyphosphate + alpha-D-Glucose 6-phosphate (R02189, EC 2.7.1.63). Catalysed by polyphosphate glucokinase: BAU07_05560.
- Acetate <=> Acetyl phosphate. ATP + Acetate <=> ADP + Acetyl phosphate (R00315, EC 2.7.2.1). Catalysed by acetate kinase: BAU07_07065.
- Acetate => Acetyl-CoA. ATP + Acetate + CoA <=> AMP + Diphosphate + Acetyl-CoA (R00235, EC 6.2.1.1). Catalysed by acetyl-CoA synthetase: BAU07_17935, BAU07_18090.
- 10-Formyltetrahydrofolate => 5,10-Methenyltetrahydrofolate. 5,10-Methenyltetrahydrofolate + H2O <=> 10-Formyltetrahydrofolate + H+ (R01655, EC 3.5.4.9). Catalysed by methylenetetrahydrofolate dehydrogenase (NADP+) / methenyltetrahydrofolate cyclohydrolase: BAU07_15510, BAU07_25335.
- 5,10-Methenyltetrahydrofolate => 5,10-Methylenetetrahydrofolate. 5,10-Methylenetetrahydrofolate + NADP+ <=> 5,10-Methenyltetrahydrofolate + NADPH (R01220, EC 1.5.1.5). Catalysed by methylenetetrahydrofolate dehydrogenase (NADP+) / methenyltetrahydrofolate cyclohydrolase: BAU07_15510, BAU07_25335.
- 5,10-Methylenetetrahydrofolate => 5-Methyltetrahydrofolate. 5-Methyltetrahydrofolate + NAD+ <=> 5,10-Methylenetetrahydrofolate + NADH + H+ (R07168, EC 1.5.1.54). Catalysed by methylenetetrahydrofolate reductase (NADH): BAU07_24595.
- 3-Oxopropanoate => Acetyl-CoA. 3-Oxopropanoate + CoA + NAD+ <=> Acetyl-CoA + CO2 + NADH + H+ (R00705, EC 1.2.1.18, 1.2.1.27). Catalysed by malonate-semialdehyde dehydrogenase (acetylating) / methylmalonate-semialdehyde dehydrogenase: BAU07_02655, BAU07_18145.
- 3-Oxopropanoate => Acetyl-CoA. 3-Oxopropanoate + CoA + NADP+ <=> Acetyl-CoA + CO2 + NADPH + H+ (R00706, EC 1.2.1.18). Catalysed by malonate-semialdehyde dehydrogenase (acetylating) / methylmalonate-semialdehyde dehydrogenase: BAU07_02655, BAU07_18145.
- (S)-Malate <=> Pyruvate + CO2. (S)-Malate + NADP+ <=> Pyruvate + CO2 + NADPH + H+ (R00216, EC 1.1.1.40). Catalysed by malate dehydrogenase (oxaloacetate-decarboxylating)(NADP+): BAU07_07990, BAU07_21535.
- L-Serine => O-Acetyl-L-serine. L-Serine + Acetyl-CoA <=> O-Acetyl-L-serine + CoA (R00586, EC 2.3.1.30). Catalysed by serine O-acetyltransferase: BAU07_18535.
- D-Ribose 5-phosphate <=> 5-Phospho-alpha-D-ribose 1-diphosphate. ATP + D-Ribose 5-phosphate <=> AMP + 5-Phospho-alpha-D-ribose 1-diphosphate (R01049, EC 2.7.6.1). Catalysed by ribose-phosphate pyrophosphokinase: BAU07_02790.
- 2-Oxoglutarate <=> L-Glutamate. L-Glutamate + NADP+ + H2O <=> 2-Oxoglutarate + Ammonia + NADPH + H+ (R00248, EC 1.4.1.3). Catalysed by glutamate dehydrogenase (NAD(P)+): BAU07_11550.
- L-threo-3-Methylaspartate => Mesaconate. L-threo-3-Methylaspartate <=> Mesaconate + Ammonia (R03696, EC 4.3.1.2). Catalysed by methylaspartate ammonia-lyase: BAU07_20575.
- (S)-Malate <=> Acetyl-CoA + Glyoxylate. (S)-Malate + CoA <=> Acetyl-CoA + H2O + Glyoxylate (R00472, EC 2.3.3.9). Catalysed by malate synthase: BAU07_17565.
- Pyruvate => Acetyl-CoA. Pyruvate + CoA + NAD+ <=> Acetyl-CoA + CO2 + NADH + H+ (R00209, EC 1.2.1.104). Catalysed by pyruvate dehydrogenase E1 component: BAU07_11455, BAU07_15495; dihydrolipoyl dehydrogenase: BAU07_08005, BAU07_15485, BAU07_15530; pyruvate dehydrogenase E2 component (dihydrolipoyllysine-residue acetyltransferase): BAU07_10880, BAU07_15490.
- Succinate semialdehyde <=> 4-Hydroxybutanoic acid. 4-Hydroxybutanoic acid + NAD+ <=> Succinate semialdehyde + NADH + H+ (R01644, EC 1.1.1.61). Catalysed by 4-hydroxybutyrate dehydrogenase: BAU07_12355.
- (S)-3-Hydroxybutanoyl-CoA <=> Acetoacetyl-CoA. (S)-3-Hydroxybutanoyl-CoA + NADP+ <=> Acetoacetyl-CoA + NADPH + H+ (R01976, EC 1.1.1.157). Catalysed by 3-hydroxybutyryl-CoA dehydrogenase: BAU07_01640, BAU07_12470, BAU07_12475, BAU07_24130.
- 2-Oxoglutarate => Succinyl-CoA. 2-Oxoglutarate + CoA + NAD+ <=> Succinyl-CoA + CO2 + NADH + H+ (R08549, EC 1.2.1.105). Catalysed by 2-oxoglutarate dehydrogenase E1 component: BAU07_07995; dihydrolipoyl dehydrogenase: BAU07_08005, BAU07_15485, BAU07_15530; 2-oxoglutarate dehydrogenase E2 component (dihydrolipoamide succinyltransferase): BAU07_08000.
- alpha-D-Glucose 6-phosphate <=> beta-D-Fructose 6-phosphate (R02740, EC 5.3.1.9). Catalysed by transaldolase / glucose-6-phosphate isomerase: BAU07_05550.
- L-Serine => Ammonia + Pyruvate. L-Serine <=> Pyruvate + Ammonia (R00220, EC 4.3.1.17, 4.3.1.19). Catalysed by L-serine dehydratase: BAU07_08875, BAU07_25305; threonine dehydratase: BAU07_07320, BAU07_23690.
- Formate => CO2. Formate + NAD+ <=> H+ + CO2 + NADH (R00519, EC 1.17.1.9). Catalysed by formate dehydrogenase major subunit: BAU07_21970; formate dehydrogenase iron-sulfur subunit: BAU07_21965; formate dehydrogenase subunit delta: BAU07_21980; formate dehydrogenase subunit gamma: BAU07_21960.
- D-Gluconic acid => 6-Phospho-D-gluconate. ATP + D-Gluconic acid <=> ADP + 6-Phospho-D-gluconate (R01737, EC 2.7.1.12). Catalysed by gluconokinase: BAU07_07435.
- Formaldehyde => Formate. S-Formylglutathione + H2O <=> Formate + Glutathione (R00527, EC 3.1.2.12). Catalysed by S-formylglutathione hydrolase: BAU07_00785.
- Formaldehyde => Formate. S-(Hydroxymethyl)glutathione + NAD+ <=> S-Formylglutathione + NADH + H+ (R06983, EC 1.1.1.284). Catalysed by S-(hydroxymethyl)glutathione dehydrogenase / alcohol dehydrogenase: BAU07_00780.
- Links beta-D-Glucose and D-Glucono-1,5-lactone. beta-D-Glucose + NAD+ <=> D-Glucono-1,5-lactone + NADH + H+ (R01520, EC 1.1.1.47). Catalysed by glucose 1-dehydrogenase: BAU07_25140.
- D-Glucono-1,5-lactone => D-Gluconic acid. D-Glucono-1,5-lactone + H2O <=> D-Gluconic acid (R01519, EC 3.1.1.17). Catalysed by gluconolactonase: BAU07_00205, BAU07_08700, BAU07_10785, BAU07_13530, BAU07_19600, BAU07_20700, BAU07_22260.
- Links beta-D-Glucose and D-Glucono-1,5-lactone. beta-D-Glucose + NADP+ <=> D-Glucono-1,5-lactone + NADPH + H+ (R01521, EC 1.1.1.47). Catalysed by glucose 1-dehydrogenase: BAU07_25140.

This pathway is Carbon metabolism - Bordetella flabilis.
KEGG pathway bfz01200
Class: Pathway map

Carbon metabolism is the most basic aspect of life. This map presents an overall view of central carbon metabolism, where the number of carbons is shown for each compound denoted by a circle, excluding a cofactor (CoA, CoM, THF, or THMPT) that is replaced by an asterisk. The map contains carbon utilization pathways of glycolysis (map00010), pentose phosphate pathway (map00030), and citrate cycle (map00020), and six known carbon fixation pathways (map00710 and map00720) as well as some pathways of methane metabolism (map00680). The six carbon fixation pathways are: (1) reductive pentose phosphate cycle (Calvin cycle) in plants and cyanobacteria that perform oxygenic photosynthesis, (2) reductive citrate cycle in photosynthetic green sulfur bacteria and some chemolithoautotrophs, (3) 3-hydroxypropionate bi-cycle in photosynthetic green nonsulfur bacteria, two variants of 4-hydroxybutyrate pathways in Crenarchaeota called (4) hydroxypropionate-hydroxybutyrate cycle and (5) dicarboxylate-hydroxybutyrate cycle, and (6) reductive acetyl-CoA pathway in methanogenic bacteria.

Modules complete in this genome
- Serine biosynthesis, glycerate-3P => serine (M00020)
- Citrate cycle, first carbon oxidation, oxaloacetate => 2-oxoglutarate (M00010)
- Citrate cycle, second carbon oxidation, 2-oxoglutarate => oxaloacetate (M00011)
- Glycolysis, core module involving three-carbon compounds (M00002)
- Pentose phosphate pathway (Pentose phosphate cycle) (M00004)
- PRPP biosynthesis, ribose-5P => PRPP (M00005)
- Pentose phosphate pathway, oxidative phase, glucose-6P => ribulose-5P (M00006)
- Pentose phosphate pathway, non-oxidative phase, fructose-6P => ribose-5P (M00007)
- Citrate cycle (TCA cycle, Krebs cycle) (M00009)
- Glycine cleavage system (M00621)
- CAM (Crassulacean acid metabolism), dark (M00168)
- Pyruvate oxidation, pyruvate => acetyl-CoA (M00307)
- Methylcitrate cycle (M00982)
